Pathway: Peptidoglycan biosynthesis - Bacillus sp. FJAT-18017
KEGG pathway bacf00550
Organism: Bacillus sp. FJAT-18017 (Prokaryotes > Bacteria > Bacilli > Bacillus)
Projected from a reference pathway through KEGG orthologs, so not all of it need apply to this organism.
Only part of this genome's gene assignments is listed here.
Class: Metabolism > Glycan biosynthesis and metabolism

Reactions:
  UDP-N-acetyl-alpha-D-glucosamine => UDP-N-acetyl-3-(1-carboxyvinyl)-D-glucosamine. Phosphoenolpyruvate + UDP-N-acetyl-alpha-D-glucosamine <=> UDP-N-acetyl-3-(1-carboxyvinyl)-D-glucosamine + Orthophosphate (R00660, EC 2.5.1.7). Catalysed by UDP-N-acetylglucosamine 1-carboxyvinyltransferase: AM500_02125.
  UDP-N-acetylmuramoyl-L-alanine => UDP-N-acetylmuramoyl-L-alanyl-D-glutamate. ATP + UDP-N-acetylmuramoyl-L-alanine + D-Glutamate <=> ADP + Orthophosphate + UDP-N-acetylmuramoyl-L-alanyl-D-glutamate (R02783, EC 6.3.2.9). Catalysed by UDP-N-acetylmuramoylalanine--D-glutamate ligase: murD (AM500_15730).
  UDP-N-acetylmuramoyl-L-alanyl-D-glutamate => UDP-N-acetylmuramoyl-L-alanyl-gamma-D-glutamyl-meso-2,6-diaminopimelate. ATP + UDP-N-acetylmuramoyl-L-alanyl-D-glutamate + meso-2,6-Diaminoheptanedioate <=> ADP + Orthophosphate + UDP-N-acetylmuramoyl-L-alanyl-gamma-D-glutamyl-meso-2,6-diaminopimelate (R02788, EC 6.3.2.13). Catalysed by UDP-N-acetylmuramoyl-L-alanyl-D-glutamate--2,6-diaminopimelate ligase: AM500_15740.
  D-Alanine <=> D-Alanyl-D-alanine. ATP + 2 D-Alanine <=> ADP + Orthophosphate + D-Alanyl-D-alanine (R01150, EC 6.3.2.4). Catalysed by D-alanine-D-alanine ligase: ddl (AM500_24585).
